Biotin metabolism in Campylobacter jejuni subsp jejuni DFVF1099
Subsystem of AGORA2 Campylobacter jejuni subsp jejuni DFVF1099, a genome-scale metabolic model of Campylobacter jejuni subsp jejuni DFVF1099, version 2.01. It holds 17 reactions and 8 genes.

1. 8-amino-7-oxononanoate synthase, EC 2.3.1.47
   L-alanine + H+ + Pimeloyl-CoA ⇌ 8-Amino-7-oxononanoate + CO2 + CoA  (cytosol)

2. adenosylmethionine-8-amino-7-oxononanoate transaminase, EC 2.6.1.62
   8-Amino-7-oxononanoate + S-Adenosyl-L-methionine ⇌ S-Adenosyl-4-methylthio-2-oxobutanoate + 7,8-Diaminononanoate  (cytosol)
   Genes: 691336.3.1281.peg or 691336.3.89.peg

3. dethiobiotin synthase, EC 6.3.3.3
   ATP + CO2 + 7,8-Diaminononanoate → ADP + Dethiobiotin + 3 H+ + phosphate  (cytosol)
   Genes: 691336.3.88.peg

4. Biotin synthase, EC 2.8.1.6
   S-Adenosyl-L-methionine + Dethiobiotin + Sulfur → Biotin + 5-Deoxyadenosine + H+ + L-methionine  (cytosol)
   Genes: 691336.3.1755.peg

5. Biotin sulfoxide reductase, EC 1.-.-.-
   d-biotin d-sulfoxide + H+ + NADH → Biotin + H2O + NAD+  (cytosol)
   Genes: CSQ_RS06060

6. Biotin sulfoxide reductase, EC 1.-.-.-
   d-biotin d-sulfoxide + H+ + NADPH → Biotin + H2O + NADP+  (cytosol)
   Genes: CSQ_RS06060

7. biotin-carboxyl-carrier-protein:carbon-dioxide ligase (ADP-forming)
   Holocarboxylase (biotin covalent bound to Lys residue of apoC) + ATP + Bicarbonate → ADP + Carboxybiotin-carboxyl-carrier protein + H+ + phosphate  (cytosol)
   Genes: CSQ_RS00295 and CSQ_RS00290 and unknown genes

8. Malonyl-CoA methyltransferase BioC, EC 2.1.1.197
   S-Adenosyl-L-methionine + Malonyl-CoA → S-Adenosyl-L-homocysteine + Malonyl-CoA methyl ester  (cytosol)

9. Malonyl-CoA condensation catalyzed by FabH
   H+ + Malonyl-[acyl-carrier protein] + Malonyl-CoA methyl ester → 3-ketoglutaryl-ACP methyl ester + CO2 + CoA  (cytosol)

10. 3-ketoacyl-ACP-reductase (FabG)
   3-ketoglutaryl-ACP methyl ester + H+ + NADPH → 3-hydroxyglutaryl-ACP methyl ester + NADP+  (cytosol)

11. 3-hydroxyacyl-ACP-dehydratase (FabZ)
   3-hydroxyglutaryl-ACP methyl ester → Enoylglutaryl-ACP methyl ester + H2O  (cytosol)

12. Enoyl-ACP-reductase (FabI)
   Enoylglutaryl-ACP methyl ester + H+ + NADPH → Glutaryl-ACP methyl ester + NADP+  (cytosol)

13. Glutaryl-ACP condensation catalyzed by FabB or FabF
   Glutaryl-ACP methyl ester + H+ + Malonyl-[acyl-carrier protein] → 3-ketopimeloyl-ACP methyl ester + acyl carrier protein + CO2  (cytosol)

14. 3-ketoacyl-ACP-reductase (FabG)
   3-ketopimeloyl-ACP methyl ester + H+ + NADPH → 3-hydroxypimeloyl-ACP methyl ester + NADP+  (cytosol)

15. 3-hydroxyacyl-ACP-dehydratase (FabZ)
   3-hydroxypimeloyl-ACP methyl ester → Enoylpimeloyl-ACP methyl ester + H2O  (cytosol)

16. Enoyl-ACP-reductase (FabI)
   Enoylpimeloyl-ACP methyl ester + H+ + NADPH → NADP+ + Pimeloyl-ACP methyl ester  (cytosol)

17. Cleavage of ester from pimeloyl-ACP methyl ester (BioH), EC 3.1.1.85
   H2O + Pimeloyl-ACP methyl ester → H+ + methanol + Pimeloyl-ACP  (cytosol)
   Genes: 691336.3.1278_7.peg

Genes: 691336.3.1281.peg, 691336.3.89.peg, CSQ_RS06060, CSQ_RS00295, CSQ_RS00290, 691336.3.1755.peg, 691336.3.88.peg, 691336.3.1278_7.peg